aromatic biogenic amine degradation (bacteria) in an organism or community that the file does not name
Subsystem of Rectum.out.p_ctg.gfa.seq.fa.len.circular.fa.090 (ParkinsonLab/ChickenGIT_modeling), a genome-scale metabolic model of an organism or community that the file does not name. It holds 24 reactions and 2 genes.

- H2O + NADP + 2,5-Dioxopentanoate <-> 2 H+ + NADPH + 2-Oxoglutarate in the cytosol. 2,5-dioxopentanoate:NADP+ 5-oxidoreductase (EC 1.2.1.26), encoded by Rectum_out_p_ctg_gfa_seq_fa_len_circular_923390_924805.
- H2O + NAD + Acetaldehyde -> 2 H+ + NADH + Acetate in the cytosol. Acetaldehyde:NAD+ oxidoreductase (EC 1.2.1.3, 1.1.1.70), encoded by Rectum_out_p_ctg_gfa_seq_fa_len_circular_923390_924805.
- 2 H+ + NADH + beta-Alanine <-> H2O + NAD + 3-Aminopropanal in the cytosol. 3-aminopropanal:NAD+ oxidoreductase (EC 1.2.1.3, 1.1.1.70), encoded by Rectum_out_p_ctg_gfa_seq_fa_len_circular_923390_924805.
- H2O + NAD + D-Glyceraldehyde -> 2 H+ + NADH + Glycerate in the cytosol. D-Glyceraldehyde:NAD+ oxidoreductase (EC 1.2.1.3, 1.1.1.70), encoded by Rectum_out_p_ctg_gfa_seq_fa_len_circular_923390_924805.
- H2O + NADP + 4-Aminobutanal -> 2 H+ + NADPH + GABA in the cytosol. 4-Aminobutyraldehyde:NAD+ oxidoreductase (EC 1.2.1.3, 1.1.1.70), encoded by Rectum_out_p_ctg_gfa_seq_fa_len_circular_923390_924805.
- H2O + NAD + 4-Aminobutanal -> 2 H+ + NADH + GABA in the cytosol. 4-aminobutanal:NAD+ 1-oxidoreductase (EC 1.2.1.3, 1.1.1.70), encoded by Rectum_out_p_ctg_gfa_seq_fa_len_circular_923390_924805.
- H2O + NAD + Indoleacetaldehyde <-> 2 H+ + NADH + Indoleacetate in the cytosol. Indole-3-acetaldehyde:NAD+ oxidoreductase (EC 1.2.1.3, 1.1.1.70), encoded by Rectum_out_p_ctg_gfa_seq_fa_len_circular_923390_924805.
- H2O + NAD + 4-Hydroxyphenylacetaldehyde <-> 2 H+ + NADH + 4-Hydroxyphenylacetate in the cytosol. 4-Hydroxyphenylacetaldehyde:NAD+ oxidoreductase (EC 1.2.1.53), encoded by Rectum_out_p_ctg_gfa_seq_fa_len_circular_923390_924817.
- H2O + NAD + 2-Propyn-1-al <-> 2 H+ + NADH + Propynoate in the cytosol. 2-Propyn-1-al:NAD+ oxidoreductase (EC 1.2.1.3, 1.1.1.70), encoded by Rectum_out_p_ctg_gfa_seq_fa_len_circular_923390_924805.
- 2 H2O + NAD + Glucurone -> 3 H+ + NADH + D-Glucarate in the cytosol. D-Glucuronolactone:NAD+ oxidoreductase (EC 1.2.1.3, 1.1.1.70), encoded by Rectum_out_p_ctg_gfa_seq_fa_len_circular_923390_924805.
- H2O + NAD + 4-Trimethylammoniobutanal <-> 2 H+ + NADH + gamma-butyrobetaine in the cytosol. 4-Trimethylammoniobutanal:NAD+ 1-oxidoreductase (EC 1.2.1.3, 1.1.1.70), encoded by Rectum_out_p_ctg_gfa_seq_fa_len_circular_923390_924805.
- H2O + NAD + Protocatechuatealdehyde <-> 2 H+ + NADH + Homoprotocatechuate in the cytosol. 3,4-Dihydroxyphenylacetaldehyde:NAD+ oxidoreductase (EC 1.2.1.3, 1.1.1.70), encoded by Rectum_out_p_ctg_gfa_seq_fa_len_circular_923390_924805.
- H2O + NAD + 3-Oxo-2-methylpropanoate <-> 2 H+ + NADH + Methylmalonate in the cytosol. (S)-Methylmalonate semialdehyde:NAD+ oxidoreductase (EC 1.2.1.3, 1.1.1.70), encoded by Rectum_out_p_ctg_gfa_seq_fa_len_circular_923390_924805.
- H2O + NAD + Imidazole acetaldehyde <-> 2 H+ + NADH + 4-Imidazoleacetate in the cytosol. Imidazole acetaldehyde:NAD+ oxidoreductase (EC 1.2.1.3, 1.1.1.70), encoded by Rectum_out_p_ctg_gfa_seq_fa_len_circular_923390_924805.
- H2O + NAD + 3alpha,7alpha-Dihydroxy-5beta-cholestan-26-al <-> 2 H+ + NADH + 3alpha,7alpha-Dihydroxy-5beta-cholestanate in the cytosol. 3alpha,7alpha-Dihydroxy-5beta-cholestan-26-al:NAD+ oxidoreductase (EC 1.2.1.3, 1.1.1.70), encoded by Rectum_out_p_ctg_gfa_seq_fa_len_circular_923390_924805.
- H2O + NAD + 3,4-Dihydroxymandelaldehyde <-> 2 H+ + NADH + Dihydroxymandelic acid in the cytosol. 3,4-Dihydroxymandelaldehyde:NAD+ oxidoreductase (EC 1.2.1.3, 1.1.1.70), encoded by Rectum_out_p_ctg_gfa_seq_fa_len_circular_923390_924805.
- H2O + NAD + 3-Methoxy-4-hydroxyphenylglycolaldehyde <-> 2 H+ + NADH + Vanillylmandelic acid in the cytosol. 3-Methoxy-4-hydroxyphenylglycolaldehyde:NAD+ oxidoreductase (EC 1.2.1.3, 1.1.1.70), encoded by Rectum_out_p_ctg_gfa_seq_fa_len_circular_923390_924805.
- H2O + NAD + 5-Hydroxyindoleacetaldehyde <-> 2 H+ + NADH + 5-Hydroxyindoleacetate in the cytosol. 5-Hydroxyindoleacetaldehyde:NAD+ oxidoreductase (EC 1.2.1.3, 1.1.1.70), encoded by Rectum_out_p_ctg_gfa_seq_fa_len_circular_923390_924805.
- H2O + NAD + N4-Acetylaminobutanal <-> 2 H+ + NADH + 4-Acetamidobutanoate in the cytosol. N4-Acetylaminobutanal:NAD+ oxidoreductase (EC 1.2.1.3, 1.1.1.70), encoded by Rectum_out_p_ctg_gfa_seq_fa_len_circular_923390_924805.
- H2O + NAD + 2-Chloroethanal <-> 2 H+ + NADH + Chloroacetic acid in the cytosol. Chloroacetaldehyde:NAD+ oxidoreductase (EC 1.2.1.3, 1.1.1.70), encoded by Rectum_out_p_ctg_gfa_seq_fa_len_circular_923390_924805.
- H2O + NAD + Perillaldehyde <-> 2 H+ + NADH + Perillic acid in the cytosol. Aldehyde:NAD+ oxidoreductase (EC 1.2.1.3, 1.1.1.70), encoded by Rectum_out_p_ctg_gfa_seq_fa_len_circular_923390_924805.
- H2O + NAD + octanal <-> 2 H+ + NADH + octanoate in the cytosol. 1-octanal dehydrogenase (NAD+) (EC 1.2.1.3, 1.1.1.70), encoded by Rectum_out_p_ctg_gfa_seq_fa_len_circular_923390_924805.
- H2O + NAD + 1-Octanal <-> 2 H+ + NADH + octanoate in the cytosol. fatty aldehyde dehydrogenase (EC 1.2.1.3, 1.1.1.70), encoded by Rectum_out_p_ctg_gfa_seq_fa_len_circular_923390_924805.
- H2O + NAD + 3-Butyn-1-al <-> 2 H+ + NADH + 3-Butynoate in the cytosol. 3-Butyn-1-al:NAD+ oxidoreductase (EC 1.2.1.3, 1.1.1.70), encoded by Rectum_out_p_ctg_gfa_seq_fa_len_circular_923390_924805.

Genes: Rectum_out_p_ctg_gfa_seq_fa_len_circular_923390_924805, Rectum_out_p_ctg_gfa_seq_fa_len_circular_923390_924817